One subsystem of Gut microbiome atlas model msp_0374, a genome-scale metabolic model of Gemmiger formicilis (metagenomic species pangenome msp_0374): 3 reactions.
The model file names no subsystems; reactions are grouped by the subsystem or pathway that their identifiers have in BiGG, VMH, KEGG or MetaCyc, so a group may be only a fragment of its pathway.

- H2O + trans-2-Enoyl-OPC8-CoA => 3-Hydroxy-OPC8-CoA in the cytosol. rxn07679 (EC 4.2.1.17, 4.2.1.74), no gene assigned.
- H2O + trans-2-Enoyl-OPC6-CoA => 3-Hydroxy-OPC6-CoA in the cytosol. rxn07683 (EC 4.2.1.17, 4.2.1.74), no gene assigned.
- H2O + trans-2-Enoyl-OPC4-CoA => 3-Hydroxy-OPC4-CoA in the cytosol. rxn07687 (EC 4.2.1.17, 4.2.1.74), no gene assigned.

Subsystem: alpha-Linolenic acid metabolism